Metabolic pathways - Alteromonas sp. RKMC-009 (part 8 of 9)
KEGG pathway alr01100
Organism: Alteromonas sp. RKMC-009 (Prokaryotes > Bacteria > other Gammaproteobacteria > Alteromonas)
Genes are placed on KEGG's reference pathway by orthology. The organism may not use every step.

## Further reactions
* Nicotinate D-ribonucleotide <=> Deamino-NAD+. Deamino-NAD+ + H2O <=> AMP + Nicotinate D-ribonucleotide (R03004, EC 3.6.1.22, 3.6.1.9). Catalysed by NAD+ diphosphatase: nudC (DS731_02450); nucleoside triphosphate diphosphatase: DS731_04305.
* Nicotinate D-ribonucleotide <=> Nicotinate D-ribonucleoside. Nicotinate D-ribonucleotide + H2O <=> Nicotinate D-ribonucleoside + Orthophosphate (R03346, EC 3.1.3.5). Catalysed by 5'/3'-nucleotidase: surE.
* NAD+ <=> NADP+. ATP + NAD+ <=> ADP + NADP+ (R00104, EC 2.7.1.23). Catalysed by NAD+ kinase: nadK (DS731_08600).
* NAD+ <=> NADP+. NADPH + NAD+ <=> NADP+ + NADH (R00112, EC 1.6.1.1). Catalysed by NAD(P) transhydrogenase: DS731_17440.
* NAD+ <=> Nicotinamide. NAD+ + Histone N6-acetyl-L-lysine + H2O <=> Nicotinamide + Histone-L-lysine + O-Acetyl-ADP-ribose + H+ (R10633, EC 2.3.1.286). Catalysed by NAD-dependent protein deacetylase/lipoamidase: cobB (DS731_11250).
* NAD+ <=> Nicotinamide. NAD+ + Protein N6-acetyl-L-lysine + H2O <=> Nicotinamide + Protein lysine + O-Acetyl-ADP-ribose + H+ (R10634, EC 2.3.1.286). Catalysed by NAD-dependent protein deacetylase/lipoamidase: cobB.
* NAD+ <=> NADP+. NADPH + NAD+ + H+ <=> NADP+ + NADH + H+ (R13176, EC 7.1.1.1). Catalysed by proton-translocating NAD(P)+ transhydrogenase subunit alpha: DS731_20590, DS731_20595; proton-translocating NAD(P)+ transhydrogenase subunit beta: DS731_20585.
* dGDP <=> dGTP. dGTP + Pyruvate <=> dGDP + Phosphoenolpyruvate (R01858, EC 2.7.1.40). Catalysed by pyruvate kinase: pyk.
* dGDP <=> dGMP. ATP + dGMP <=> ADP + dGDP (R02090, EC 2.7.4.8). Catalysed by guanylate kinase: DS731_01975.
* dCDP <=> dCMP. ATP + dCMP <=> ADP + dCDP (R01665, EC 2.7.4.25). Catalysed by CMP/dCMP kinase: DS731_11405.
* 4-Methyl-2-oxopentanoate <=> L-Leucine. L-Leucine + H2O + NAD+ <=> 4-Methyl-2-oxopentanoate + Ammonia + NADH + H+ (R01088, EC 1.4.1.9). Catalysed by leucine dehydrogenase: DS731_06940.
* Links Enzyme N6-(lipoyl)lysine + 4-Methyl-2-oxopentanoate and [Dihydrolipoyllysine-residue (2-methylpropanoyl)transferase] S-(3-methylbutanoyl)dihydrolipoyllysine. 4-Methyl-2-oxopentanoate + Enzyme N6-(lipoyl)lysine <=> [Dihydrolipoyllysine-residue (2-methylpropanoyl)transferase] S-(3-methylbutanoyl)dihydrolipoyllysine + CO2 (R01702, EC 1.2.4.4). Catalysed by 2-oxoisovalerate dehydrogenase E1 component subunit alpha: DS731_10880; 2-oxoisovalerate dehydrogenase E1 component subunit beta: DS731_10885.
* 2-(alpha-D-Mannosyl)-3-phosphoglycerate <=> 2-O-(alpha-D-Mannosyl)-D-glycerate. 2-(alpha-D-Mannosyl)-3-phosphoglycerate + H2O <=> 2-O-(alpha-D-Mannosyl)-D-glycerate + Orthophosphate (R05790, EC 3.1.3.70). Catalysed by mannosyl-3-phosphoglycerate phosphatase: DS731_11570.
* L-Alanine <=> Pyruvate. L-Alanine + NAD+ + H2O <=> Pyruvate + Ammonia + NADH + H+ (R00396, EC 1.4.1.1). Catalysed by alanine dehydrogenase: ald (DS731_11370).
* L-Alanine <=> D-Alanine (R00401, EC 5.1.1.1). Catalysed by alanine racemase: alr (DS731_18320).
* (1R,6S)-1,6-Dihydroxycyclohexa-2,4-diene-1-carboxylate <=> Benzoate. Benzoate + NADPH + H+ + Oxygen <=> (1R,6S)-1,6-Dihydroxycyclohexa-2,4-diene-1-carboxylate + NADP+ (R05622, EC 1.14.12.10). Catalysed by benzoate/toluate 1,2-dioxygenase subunit alpha: DS731_05520; benzoate/toluate 1,2-dioxygenase subunit beta: benB; benzoate/toluate 1,2-dioxygenase reductase component: DS731_05530.
* 4-Guanidinobutanamide <=> 4-Guanidinobutanoate. 4-Guanidinobutanamide + H2O <=> 4-Guanidinobutanoate + Ammonia (R03180, EC 3.5.1.4). Catalysed by amidase: DS731_04870.
* D-Arginine <=> 5-Guanidino-2-oxopentanoate. D-Arginine + 2-Oxo acid <=> 5-Guanidino-2-oxopentanoate + D-Amino acid (R02924, EC 2.6.1.21). Catalysed by D-alanine transaminase: DS731_11745.
* Indole <=> L-Tryptophan. L-Serine + Indole <=> L-Tryptophan + H2O (R00674, EC 4.2.1.20). Catalysed by tryptophan synthase alpha chain: trpA; tryptophan synthase beta chain: trpB.
* 3-Dehydroshikimate <=> Shikimate. Shikimate + NAD+ <=> 3-Dehydroshikimate + NADH + H+ (R06847, EC 1.1.1.24). Catalysed by quinate/shikimate dehydrogenase (NAD+): DS731_17010.
* Pyridoxal phosphate <=> Pyridoxamine phosphate. Pyridoxamine phosphate + H2O + Oxygen <=> Pyridoxal phosphate + Ammonia + Hydrogen peroxide (R00277, EC 1.4.3.5). Catalysed by pyridoxamine 5'-phosphate oxidase: DS731_11855, pdxH.
* D-Glucono-1,5-lactone <=> D-Glucose. D-Glucose + Ubiquinone <=> D-Glucono-1,5-lactone + Ubiquinol (R06620, EC 1.1.5.2). Catalysed by quinoprotein glucose dehydrogenase: DS731_15980.
* D-Gluconic acid <=> 6-Phospho-D-gluconate. ATP + D-Gluconic acid <=> ADP + 6-Phospho-D-gluconate (R01737, EC 2.7.1.12). Catalysed by gluconokinase: DS731_01655.
* 2-Dehydro-3-deoxy-D-gluconate <=> (4S)-4,6-Dihydroxy-2,5-dioxohexanoate. 2-Dehydro-3-deoxy-D-gluconate + NAD+ <=> (4S)-4,6-Dihydroxy-2,5-dioxohexanoate + NADH + H+ (R01542, EC 1.1.1.127). Catalysed by 2-dehydro-3-deoxy-D-gluconate 5-dehydrogenase: DS731_01880, DS731_18965.
* O-Phospho-L-serine <=> L-Cysteine. O-Phospho-L-serine + Hydrogen sulfide <=> L-Cysteine + Orthophosphate (R07274, EC 2.5.1.47). Catalysed by cysteine synthase: cysK, DS731_17180.
* Tryptamine <=> Indole-3-acetaldehyde. Tryptamine + H2O + Oxygen <=> Indole-3-acetaldehyde + Ammonia + Hydrogen peroxide (R02173, EC 1.4.3.4). Catalysed by monoamine oxidase: DS731_11835.
* Thymine <=> Thymidine. Thymidine + Orthophosphate <=> Thymine + 2-Deoxy-D-ribose 1-phosphate (R01570, EC 2.4.2.2). Catalysed by purine/pyrimidine-nucleoside phosphorylase: DS731_01760.
* Thymidine <=> dTMP. ATP + Thymidine <=> ADP + dTMP (R01567, EC 2.7.1.21). Catalysed by thymidine kinase: DS731_14985.
* dTTP <=> dTMP. dTTP + H2O <=> dTMP + Diphosphate (R11323, EC 3.6.1.9, 3.6.1.-). Catalysed by nucleoside triphosphate diphosphatase: DS731_04305; nucleoside triphosphate pyrophosphatase: DS731_19465.
* dTMP <=> Thymine. dTMP + H2O <=> Thymine + 2-Deoxy-D-ribose 1-phosphate (R12956, EC 3.2.2.10). Catalysed by pyrimidine/purine-5'-nucleotide nucleosidase: DS731_06030.
* Thymidine <=> dTMP. dTMP + H2O <=> Thymidine + Orthophosphate (R01569, EC 3.1.3.5, 3.1.3.89). Catalysed by 5'/3'-nucleotidase: surE; 5'-deoxynucleotidase: DS731_08895, DS731_11805.
* 7,8-Diaminononanoate <=> 8-Amino-7-(carboxyamino)nonanoate. 7,8-Diaminononanoate + CO2 <=> 8-Amino-7-(carboxyamino)nonanoate (R12933, EC 6.3.3.3). Catalysed by dethiobiotin synthetase: bioD.
* 3-Hydroxypimeloyl-CoA <=> 3-Oxopimeloyl-CoA. 3-Hydroxypimeloyl-CoA + NAD+ <=> 3-Oxopimeloyl-CoA + NADH + H+ (R05305, EC 1.1.1.35). Catalysed by 3-hydroxyacyl-CoA dehydrogenase / enoyl-CoA hydratase / 3-hydroxybutyryl-CoA epimerase: fadJ; 3-hydroxyacyl-CoA dehydrogenase / enoyl-CoA hydratase / 3-hydroxybutyryl-CoA epimerase / enoyl-CoA isomerase: fadB.
* 3-Oxopimeloyl-CoA <=> Glutaryl-CoA. 3-Oxopimeloyl-CoA + CoA <=> Glutaryl-CoA + Acetyl-CoA (R05586, EC 2.3.1.16). Catalysed by acetyl-CoA acyltransferase: fadA, fadI.
* Biotin <=> Biotinyl-5'-AMP. ATP + Biotin <=> Diphosphate + Biotinyl-5'-AMP (R01074, EC 6.3.4.15). Catalysed by BirA family transcriptional regulator, biotin operon repressor / biotin---[acetyl-CoA-carboxylase] ligase: birA (DS731_02780).
* Biotinyl-5'-AMP <=> Holo-[carboxylase]. Biotinyl-5'-AMP + Apo-[carboxylase] <=> AMP + Holo-[carboxylase] (R05145, EC 6.3.4.15). Catalysed by BirA family transcriptional regulator, biotin operon repressor / biotin---[acetyl-CoA-carboxylase] ligase: birA.
* Allantoate <=> (S)-Ureidoglycine. Allantoate + H2O <=> (S)-Ureidoglycine + Ammonia + CO2 (R02423, EC 3.5.3.9). Catalysed by allantoate deiminase: DS731_12415.
* HCO3- <=> CO2. HCO3- + H+ <=> CO2 + H2O (R10092, EC 4.2.1.1). Catalysed by carbonic anhydrase: DS731_06725, DS731_06735.
* (S)-Ureidoglycine <=> Glycine. (S)-Ureidoglycine + Glyoxylate <=> Glycine + Oxalureate (R10908, EC 2.6.1.112). Catalysed by (S)-ureidoglycine---glyoxylate transaminase: DS731_12410.
* Maltose <=> D-Glucose. Amylose + n D-Glucose <=> n Maltose (R05196, EC 2.4.1.25). Catalysed by 4-alpha-glucanotransferase: malQ.
* S-Adenosyl-L-homocysteine <=> S-Inosyl-L-homocysteine. S-Adenosyl-L-homocysteine + H2O <=> S-Inosyl-L-homocysteine + Ammonia (R00193, EC 3.5.4.28). Catalysed by 5-methylthioadenosine/S-adenosylhomocysteine deaminase: DS731_01945.
* Tetrahydrobiopterin <=> 4a-Hydroxytetrahydrobiopterin. L-Phenylalanine + Tetrahydrobiopterin + Oxygen <=> L-Tyrosine + 4a-Hydroxytetrahydrobiopterin (R07211, EC 1.14.16.1). Catalysed by phenylalanine-4-hydroxylase: DS731_06905.
* 4a-Hydroxytetrahydrobiopterin <=> Dihydrobiopterin. 4a-Hydroxytetrahydrobiopterin <=> Dihydrobiopterin + H2O (R04734, EC 4.2.1.96). Catalysed by 4a-hydroxytetrahydrobiopterin dehydratase: DS731_09140.
* Tetrahydrobiopterin <=> 7,8-Dihydrobiopterin. Tetrahydrobiopterin + NADP+ <=> 7,8-Dihydrobiopterin + NADPH + H+ (R11765, EC 1.5.1.3). Catalysed by dihydrofolate reductase: folA.
* Naringenin 7-O-beta-D-glucoside <=> Naringin. Naringin + H2O <=> Naringenin 7-O-beta-D-glucoside + beta-L-Rhamnose (R13064, EC 3.2.1.40). Catalysed by alpha-L-rhamnosidase: DS731_00670.
* Naringenin <=> Naringenin 7-O-beta-D-glucoside. Naringenin 7-O-beta-D-glucoside + H2O <=> Naringenin + beta-D-Glucose (R13081, EC 3.2.1.21). Catalysed by beta-glucosidase: DS731_00665, DS731_01105, DS731_05215, DS731_16565, DS731_17565; beta-glucosidase: DS731_01445, DS731_05220.
* Tyramine <=> 4-Hydroxyphenylacetaldehyde. Tyramine + H2O + Oxygen <=> 4-Hydroxyphenylacetaldehyde + Ammonia + Hydrogen peroxide (R02382, EC 1.4.3.4). Catalysed by monoamine oxidase: DS731_11835.
* (S)-4-Hydroxymandelonitrile <=> Dhurrin. Dhurrin + H2O <=> (S)-4-Hydroxymandelonitrile + beta-D-Glucose (R10035, EC 3.2.1.21). Catalysed by beta-glucosidase: DS731_00665, DS731_01105, DS731_05215, DS731_16565, DS731_17565; beta-glucosidase: DS731_01445, DS731_05220.
* N-Acylsphingosine <=> Glucosylceramide. Glucosylceramide + H2O <=> D-Glucose + N-Acylsphingosine (R01498, EC 3.2.1.45). Catalysed by glucosylceramidase: DS731_20260.
* Galactosylceramide <=> Sulfatide. Sulfatide + H2O <=> Galactosylceramide + Sulfate (R04856, EC 3.1.6.8). Catalysed by arylsulfatase A: DS731_01495, DS731_21245.
* Reduced FMN <=> Prenylated FMNH2. Dimethylallyl phosphate + Reduced FMN <=> Prenylated FMNH2 + Orthophosphate (R11225, EC 2.5.1.129). Catalysed by flavin prenyltransferase: DS731_02225.
* 2-Hydroxy-5-carboxymethylmuconate semialdehyde <=> 5-Carboxymethyl-2-hydroxymuconate. 2-Hydroxy-5-carboxymethylmuconate semialdehyde + NADP+ + H2O <=> 5-Carboxymethyl-2-hydroxymuconate + NADPH + H+ (R04419, EC 1.1.1.312). Catalysed by 2-hydroxy-4-carboxymuconate semialdehyde hemiacetal dehydrogenase: DS731_01475.
* L-Ribulose 5-phosphate <=> L-Ribulose. ATP + L-Ribulose <=> ADP + L-Ribulose 5-phosphate (R02439, EC 2.7.1.16). Catalysed by L-ribulokinase: DS731_20475.
* S-(Hydroxymethyl)glutathione <=> S-Formylglutathione. S-(Hydroxymethyl)glutathione + NAD+ <=> S-Formylglutathione + NADH + H+ (R06983, EC 1.1.1.284). Catalysed by S-(hydroxymethyl)glutathione dehydrogenase / alcohol dehydrogenase: DS731_06510, DS731_20130.
* S-Formylglutathione <=> Formate. S-Formylglutathione + H2O <=> Formate + Glutathione (R00527, EC 3.1.2.12). Catalysed by S-formylglutathione hydrolase: fghA (DS731_17615).
* Molybdoenzyme molybdenum cofactor <=> Guanylyl molybdenum cofactor. Molybdoenzyme molybdenum cofactor + GTP <=> Guanylyl molybdenum cofactor + Diphosphate (R11581, EC 2.7.7.77). Catalysed by molybdenum cofactor guanylyltransferase: DS731_03770.
* Molybdoenzyme molybdenum cofactor <=> Cytidylyl molybdenum cofactor. Molybdoenzyme molybdenum cofactor + CTP <=> Cytidylyl molybdenum cofactor + Diphosphate (R11582, EC 2.7.7.76). Catalysed by molybdenum cofactor cytidylyltransferase: DS731_11600.
* Dopamine <=> 3,4-Dihydroxyphenylacetaldehyde. Dopamine + H2O + Oxygen <=> 3,4-Dihydroxyphenylacetaldehyde + Ammonia + Hydrogen peroxide (R04300, EC 1.4.3.4). Catalysed by monoamine oxidase: DS731_11835.
* 3-Methoxytyramine <=> 3-Methoxy-4-hydroxyphenylacetaldehyde. 3-Methoxytyramine + H2O + Oxygen <=> 3-Methoxy-4-hydroxyphenylacetaldehyde + Hydrogen peroxide + Ammonia (R04890, EC 1.4.3.4). Catalysed by monoamine oxidase: DS731_11835.
* 5-Oxoproline <=> L-Glutamate. ATP + 5-Oxoproline + 2 H2O <=> ADP + Orthophosphate + L-Glutamate (R00251, EC 3.5.2.9). Catalysed by 5-oxoprolinase (ATP-hydrolysing) subunit A: pxpA (DS731_11760).
* Propanoate <=> Propanoyl-CoA. ATP + Propanoate + CoA <=> AMP + Diphosphate + Propanoyl-CoA (R00925, EC 6.2.1.1, 6.2.1.17). Catalysed by acetyl-CoA synthetase: acs; propionyl-CoA synthetase: DS731_13355.
* Propanoate <=> Propanoyl phosphate. ATP + Propanoate <=> ADP + Propanoyl phosphate (R01353, EC 2.7.2.1). Catalysed by acetate kinase: DS731_21900.
* D-Tagatose 6-phosphate <=> D-Tagatose 1,6-bisphosphate. D-Tagatose 6-phosphate + ATP <=> D-Tagatose 1,6-bisphosphate + ADP (R03236, EC 2.7.1.11). Catalysed by 6-phosphofructokinase 1: DS731_10670.
* D-Tagatose 6-phosphate <=> D-Tagatose 1,6-bisphosphate. CTP + D-Tagatose 6-phosphate <=> CDP + D-Tagatose 1,6-bisphosphate (R03237, EC 2.7.1.11). Catalysed by 6-phosphofructokinase 1: DS731_10670.
* D-Tagatose 6-phosphate <=> D-Tagatose 1,6-bisphosphate. UTP + D-Tagatose 6-phosphate <=> UDP + D-Tagatose 1,6-bisphosphate (R03238, EC 2.7.1.11). Catalysed by 6-phosphofructokinase 1: DS731_10670.
* D-Tagatose 6-phosphate <=> D-Tagatose 1,6-bisphosphate. ITP + D-Tagatose 6-phosphate <=> IDP + D-Tagatose 1,6-bisphosphate (R03239, EC 2.7.1.11). Catalysed by 6-phosphofructokinase 1: DS731_10670.
* myo-Inositol 4-phosphate <=> myo-Inositol. myo-Inositol 4-phosphate + H2O <=> myo-Inositol + Orthophosphate (R01186, EC 3.1.3.25). Catalysed by myo-inositol-1(or 4)-monophosphatase: suhB.
* Agmatine <=> N-Carbamoylputrescine. Agmatine + H2O <=> N-Carbamoylputrescine + Ammonia (R01416, EC 3.5.3.12). Catalysed by agmatine deiminase: DS731_18195.
* N-Carbamoylputrescine <=> Putrescine. N-Carbamoylputrescine + H2O <=> Putrescine + CO2 + Ammonia (R01152, EC 3.5.1.53). Catalysed by N-carbamoylputrescine amidase: DS731_18200.
* 4-Aminobutyraldehyde <=> 4-Aminobutanoate. 4-Aminobutyraldehyde + NADP+ + H2O <=> 4-Aminobutanoate + NADPH + H+ (R01986, EC 1.2.1.3). Catalysed by aldehyde dehydrogenase (NAD+): DS731_12785, DS731_18425.
* 4-Aminobutyraldehyde <=> 4-Aminobutanoate. 4-Aminobutyraldehyde + NAD+ + H2O <=> 4-Aminobutanoate + NADH + H+ (R02549, EC 1.2.1.3). Catalysed by aldehyde dehydrogenase (NAD+): DS731_12785, DS731_18425.
* Putrescine <=> N-Acetylputrescine. Acetyl-CoA + Putrescine <=> CoA + N-Acetylputrescine (R01154, EC 2.3.1.57). Catalysed by diamine N-acetyltransferase: DS731_10790.
* Carboxyspermidine <=> Spermidine. Carboxyspermidine <=> Spermidine + CO2 (R09081, EC 4.1.1.96). Catalysed by carboxynorspermidine decarboxylase: nspC.
* Agmatine <=> N1-[(S)-3-amino-3-carboxypropyl]agmatine. N1-[(S)-3-amino-3-carboxypropyl]agmatine + NADP+ + H2O <=> Agmatine + L-Aspartate 4-semialdehyde + NADPH + H+ (R13291, EC 1.5.1.55). Catalysed by carboxyaminopropylagmatine dehydrogenase: DS731_16010.
* N1-[(S)-3-amino-3-carboxypropyl]agmatine <=> N1-(3-Aminopropyl)agmatine. N1-[(S)-3-amino-3-carboxypropyl]agmatine <=> N1-(3-Aminopropyl)agmatine + CO2 (R13284, EC 4.1.1.127). Catalysed by carboxyaminopropylagmatine decarboxylase: nspC.
* L-Noradrenaline <=> 3,4-Dihydroxymandelaldehyde. L-Noradrenaline + H2O + Oxygen <=> 3,4-Dihydroxymandelaldehyde + Ammonia + Hydrogen peroxide (R02532, EC 1.4.3.4). Catalysed by monoamine oxidase: DS731_11835.
* 3,4-Dihydroxymandelaldehyde <=> L-Adrenaline. L-Adrenaline + H2O + Oxygen <=> 3,4-Dihydroxymandelaldehyde + Methylamine + Hydrogen peroxide (R02919, EC 1.4.3.4). Catalysed by monoamine oxidase: DS731_11835.
* L-Metanephrine <=> 3-Methoxy-4-hydroxyphenylglycolaldehyde. L-Metanephrine + H2O + Oxygen <=> 3-Methoxy-4-hydroxyphenylglycolaldehyde + Hydrogen peroxide + Methylamine (R04894, EC 1.4.3.4). Catalysed by monoamine oxidase: DS731_11835.
* 3,4-Dihydroxymandelaldehyde <=> 3,4-Dihydroxyphenylethyleneglycol. 3,4-Dihydroxyphenylethyleneglycol + NAD+ <=> 3,4-Dihydroxymandelaldehyde + NADH + H+ (R04880, EC 1.1.1.1). Catalysed by S-(hydroxymethyl)glutathione dehydrogenase / alcohol dehydrogenase: DS731_06510, DS731_20130.
* L-Normetanephrine <=> 3-Methoxy-4-hydroxyphenylglycolaldehyde. L-Normetanephrine + H2O + Oxygen <=> 3-Methoxy-4-hydroxyphenylglycolaldehyde + Ammonia + Hydrogen peroxide (R04893, EC 1.4.3.4). Catalysed by monoamine oxidase: DS731_11835.
* L-Glutamate 5-semialdehyde <=> L-Glutamate. L-Glutamate 5-semialdehyde + NAD+ + H2O <=> L-Glutamate + NADH + H+ (R00245, EC 1.2.1.88). Catalysed by RHH-type transcriptional regulator, proline utilization regulon repressor / proline dehydrogenase / delta 1-pyrroline-5-carboxylate dehydrogenase: putA.
* 3'-Phosphoadenylyl sulfate <=> Adenylyl sulfate. 3'-Phosphoadenylyl sulfate + H2O <=> Adenylyl sulfate + Orthophosphate (R00508, EC 3.1.3.7). Catalysed by 3'(2'), 5'-bisphosphate nucleotidase: DS731_07635, DS731_20930.
* Parapyruvate <=> Pyruvate. Parapyruvate <=> 2 Pyruvate (R00008, EC 4.1.3.17). Catalysed by 4-hydroxy-4-methyl-2-oxoglutarate aldolase: ligK (DS731_05695), ligK (DS731_08760), DS731_18125.
* D-Galactose <=> D-Tagatose (R13545, EC 5.3.1.4). Catalysed by L-arabinose isomerase: araA.
* UDP-L-arabinose <=> UDP-L-arabinofuranose (R09009, EC 5.4.99.9). Catalysed by UDP-galactopyranose mutase: glf.
* Arabinan <=> L-Arabinose. Arabinan + H2O <=> Arabinan + L-Arabinose (R01762, EC 3.2.1.55). Catalysed by alpha-L-arabinofuranosidase: DS731_20445.
* Lactose <=> alpha-D-Glucose + D-Galactose. Lactose + H2O <=> alpha-D-Glucose + D-Galactose (R01678, EC 3.2.1.23). Catalysed by beta-galactosidase: DS731_00640, DS731_16530, DS731_19605.
* sn-Glycerol 3-phosphate <=> Glycerone phosphate. sn-Glycerol 3-phosphate + NAD+ <=> Glycerone phosphate + NADH + H+ (R00842, EC 1.1.1.94). Catalysed by glycerol-3-phosphate dehydrogenase (NAD(P)+): gpsA (DS731_18665).
* sn-Glycerol 3-phosphate <=> Glycerone phosphate. sn-Glycerol 3-phosphate + NADP+ <=> Glycerone phosphate + NADPH + H+ (R00844, EC 1.1.1.94). Catalysed by glycerol-3-phosphate dehydrogenase (NAD(P)+): gpsA.
* sn-Glycerol 3-phosphate <=> Glycerol. ATP + Glycerol <=> ADP + sn-Glycerol 3-phosphate (R00847, EC 2.7.1.30). Catalysed by glycerol kinase: DS731_20540.
* sn-Glycerol 3-phosphate <=> 1-Acyl-sn-glycerol 3-phosphate. Acyl phosphate + sn-Glycerol 3-phosphate <=> 1-Acyl-sn-glycerol 3-phosphate + Orthophosphate (R12241, EC 2.3.1.275). Catalysed by acyl phosphate:glycerol-3-phosphate acyltransferase: plsY (DS731_03975).
* 1-Organyl-2-lyso-sn-glycero-3-phosphocholine <=> 1-Radyl-2-acyl-sn-glycero-3-phosphocholine. 1-Radyl-2-acyl-sn-glycero-3-phosphocholine + H2O <=> 1-Organyl-2-lyso-sn-glycero-3-phosphocholine + Carboxylate (R07387, EC 3.1.1.4). Catalysed by phospholipase A1/A2: DS731_14550; TAG lipase / steryl ester hydrolase / phospholipase A2 / LPA acyltransferase: DS731_13700.
* 1,2-Diacyl-sn-glycerol <=> Phosphatidate. ATP + 1,2-Diacyl-sn-glycerol <=> ADP + Phosphatidate (R02240, EC 2.7.1.107). Catalysed by diacylglycerol kinase (ATP): DS731_05195; diacylglycerol kinase (ATP): DS731_10235.
* N-Acetyl-D-glucosamine 6-phosphate <=> D-Glucosamine 6-phosphate. N-Acetyl-D-glucosamine 6-phosphate + H2O <=> D-Glucosamine 6-phosphate + Acetate (R02059, EC 3.5.1.25). Catalysed by N-acetylglucosamine-6-phosphate deacetylase: nagA (DS731_01605).
* N-Acetyl-D-glucosamine 6-phosphate <=> N-Acetylmuramic acid 6-phosphate. (R)-Lactate + N-Acetyl-D-glucosamine 6-phosphate <=> N-Acetylmuramic acid 6-phosphate + H2O (R08555, EC 4.2.1.126). Catalysed by N-acetylmuramic acid 6-phosphate etherase: murQ (DS731_18330).
* 1-Aminocyclopropane-1-carboxylate <=> 2-Oxobutanoate. 1-Aminocyclopropane-1-carboxylate + H2O <=> 2-Oxobutanoate + Ammonia (R00997, EC 3.5.99.7). Catalysed by 1-aminocyclopropane-1-carboxylate deaminase: DS731_08355, DS731_16000.
* Phytic acid <=> D-myo-Inositol 1,2,4,5,6-pentakisphosphate. Phytic acid + H2O <=> D-myo-Inositol 1,2,4,5,6-pentakisphosphate + Orthophosphate (R03371, EC 3.1.3.8). Catalysed by 3-phytase: DS731_12110.
* Pectate <=> 4-(4-Deoxy-alpha-D-gluc-4-enuronosyl)-D-galacturonate. Pectate <=> 4-(4-Deoxy-alpha-D-gluc-4-enuronosyl)-D-galacturonate + Pectate (R02361, EC 4.2.2.2). Catalysed by pectate lyase: DS731_21085.
* 4-(4-Deoxy-alpha-D-gluc-4-enuronosyl)-D-galacturonate <=> 5-Dehydro-4-deoxy-D-glucuronate. 4-(4-Deoxy-alpha-D-gluc-4-enuronosyl)-D-galacturonate <=> 2 5-Dehydro-4-deoxy-D-glucuronate (R04382, EC 4.2.2.6). Catalysed by oligogalacturonide lyase: DS731_18960.
* 5-Dehydro-4-deoxy-D-glucuronate <=> (4S)-4,6-Dihydroxy-2,5-dioxohexanoate (R04383, EC 5.3.1.17). Catalysed by 4-deoxy-L-threo-5-hexosulose-uronate ketol-isomerase: kduI (DS731_01875).
* Digalacturonate <=> 4-Deoxy-L-threo-hex-4-enopyranuronate. Digalacturonate <=> 4-Deoxy-L-threo-hex-4-enopyranuronate + D-Galacturonate (R13198, EC 4.2.2.6). Catalysed by oligogalacturonide lyase: DS731_18960.
* Phosphatidylethanolamine <=> Phosphatidate. Phosphatidylethanolamine + H2O <=> Ethanolamine + Phosphatidate (R02051, EC 3.1.4.4). Catalysed by phospholipase D1/2: DS731_17275.
* CDP-diacylglycerol <=> Phosphatidylglycerophosphate. CDP-diacylglycerol + sn-Glycerol 3-phosphate <=> CMP + Phosphatidylglycerophosphate (R01801, EC 2.7.8.5). Catalysed by CDP-diacylglycerol---glycerol-3-phosphate 3-phosphatidyltransferase: pgsA (DS731_11275).
* Phosphatidylglycerophosphate <=> Phosphatidylglycerol. Phosphatidylglycerophosphate + H2O <=> Phosphatidylglycerol + Orthophosphate (R02029, EC 3.1.3.27). Catalysed by phosphatidylglycerophosphatase A: DS731_14135.
* D-Glucose 6-phosphate <=> D-Glucose. ATP + D-Glucose <=> ADP + D-Glucose 6-phosphate (R00299, EC 2.7.1.2). Catalysed by glucokinase: DS731_09570.
* D-Glucose 6-phosphate <=> D-Fructose 6-phosphate (R00771, EC 5.3.1.9). Catalysed by glucose-6-phosphate isomerase: DS731_15890.
* D-Ornithine <=> 5-Amino-2-oxopentanoic acid. D-Ornithine + 2-Oxo acid <=> 5-Amino-2-oxopentanoic acid + D-Amino acid (R02459, EC 2.6.1.21). Catalysed by D-alanine transaminase: DS731_11745.
* Lactosylceramide <=> Glucosylceramide. Lactosylceramide + H2O <=> Glucosylceramide + D-Galactose (R03355, EC 3.2.1.23). Catalysed by beta-galactosidase: DS731_00640, DS731_16530, DS731_19605.
* Lactosylceramide <=> Lactosylceramide sulfate. Lactosylceramide sulfate + H2O <=> Lactosylceramide + Sulfate (R12961, EC 3.1.6.8). Catalysed by arylsulfatase A: DS731_01495, DS731_21245.
* Glutathione <=> Cys-Gly. Glutathione + H2O <=> Cys-Gly + L-Glutamate (R00494, EC 3.4.19.13). Catalysed by gamma-glutamyltranspeptidase / glutathione hydrolase: ggt (DS731_11620), DS731_13000, ggt (DS731_13005), ggt (DS731_18415), ggt (DS731_19060).
* Cys-Gly <=> Glycine + L-Cysteine. Cys-Gly + H2O <=> L-Cysteine + Glycine (R00899, EC 3.4.11.1, 3.4.11.2, 3.4.11.23). Catalysed by leucyl aminopeptidase: pepA (DS731_16320); aminopeptidase N: pepN (DS731_10965); PepB aminopeptidase: pepB (DS731_02915).
* Glutathione <=> (5-L-Glutamyl)-L-amino acid. Glutathione + L-Amino acid <=> Cys-Gly + (5-L-Glutamyl)-L-amino acid (R01262, EC 2.3.2.2). Catalysed by gamma-glutamyltranspeptidase / glutathione hydrolase: ggt, DS731_13000.
* Glutathione <=> R-S-Glutathione. RX + Glutathione <=> Halide + R-S-Glutathione (R03522, EC 2.5.1.18). Catalysed by glutathione S-transferase: DS731_01440, DS731_02125, DS731_02285, DS731_15850, DS731_16190, DS731_21495.
* R-S-Glutathione <=> R-S-Cysteinylglycine. R-S-Glutathione + H2O <=> R-S-Cysteinylglycine + L-Glutamate (R03916, EC 2.3.2.2). Catalysed by gamma-glutamyltranspeptidase / glutathione hydrolase: ggt, DS731_13000.
* R-S-Cysteinylglycine <=> S-Substituted L-cysteine. R-S-Cysteinylglycine + H2O <=> S-Substituted L-cysteine + Glycine (R04951, EC 3.4.11.1, 3.4.11.2, 3.4.11.23). Catalysed by leucyl aminopeptidase: pepA; aminopeptidase N: pepN; PepB aminopeptidase: pepB.
* Glutathione disulfide <=> Glutathione. 2 Glutathione + NADP+ <=> Glutathione disulfide + NADPH + H+ (R00115, EC 1.8.1.7). Catalysed by glutathione reductase (NADPH): gorA (DS731_03235).
* Glutathione disulfide <=> Glutathione. Hydrogen peroxide + 2 Glutathione <=> Glutathione disulfide + 2 H2O (R00274, EC 1.11.1.9). Catalysed by glutathione peroxidase: DS731_10580, DS731_11655.
* Glutathione disulfide <=> Glutathione. 2 Glutathione + ROOH <=> Glutathione disulfide + H2O + ROH (R12578, EC 1.11.1.27). Catalysed by glutaredoxin/glutathione-dependent peroxiredoxin: DS731_02010.
* (R)-2,3-Dihydroxypropane-1-sulfonate <=> (2R)-3-Sulfolactate. (R)-2,3-Dihydroxypropane-1-sulfonate + 2 NAD+ + H2O <=> (2R)-3-Sulfolactate + 2 NADH + 2 H+ (R09545, EC 1.1.1.308). Catalysed by sulfopropanediol 3-dehydrogenase: hisD (DS731_00845).
* Peptide <=> L-Proline. Peptide + H2O <=> L-Proline + Peptide (R00135, EC 3.4.11.5). Catalysed by proline iminopeptidase: pip (DS731_02995), DS731_19995.
* (R)-Malate <=> Pyruvate. (R)-Malate + NAD+ <=> Pyruvate + CO2 + NADH + H+ (R00215, EC 1.1.1.83). Catalysed by tartrate dehydrogenase/decarboxylase / D-malate dehydrogenase: DS731_12900.
* 4-Carboxy-4-hydroxy-2-oxoadipate <=> Oxaloacetate. 4-Carboxy-4-hydroxy-2-oxoadipate <=> Oxaloacetate + Pyruvate (R00350, EC 4.1.3.17). Catalysed by 4-hydroxy-4-methyl-2-oxoglutarate aldolase: ligK, DS731_18125.
* 4-Hydroxy-2-oxoglutarate <=> Glyoxylate. 4-Hydroxy-2-oxoglutarate <=> Pyruvate + Glyoxylate (R00470, EC 4.1.3.42). Catalysed by 2-dehydro-3-deoxyphosphogluconate aldolase / (4S)-4-hydroxy-2-oxoglutarate aldolase: eda, DS731_09575.
* L-Asparagine <=> L-Aspartate. L-Asparagine + H2O <=> L-Aspartate + Ammonia (R00485, EC 3.5.1.1). Catalysed by L-asparaginase: ansA (DS731_09670); L-asparaginase / beta-aspartyl-peptidase: DS731_12120.
* Nitrile <=> Ammonia. Nitrile + 2 H2O <=> Carboxylate + Ammonia (R00540, EC 3.5.5.1). Catalysed by nitrilase: DS731_01015, DS731_20315.
* L-Asparagine <=> L-Aspartate. ATP + L-Aspartate + L-Glutamine + H2O <=> AMP + Diphosphate + L-Asparagine + L-Glutamate (R00578, EC 6.3.5.4). Catalysed by asparagine synthase (glutamine-hydrolysing): DS731_04610, DS731_07595.
* ITP <=> IDP. ITP + H2O <=> IDP + Orthophosphate (R00719, EC 3.6.1.73). Catalysed by inosine/xanthosine triphosphatase: yjjX (DS731_20915).
* ITP <=> IMP. ITP + H2O <=> IMP + Diphosphate (R00720, EC 3.6.1.66). Catalysed by XTP/dITP diphosphohydrolase: rdgB; nucleoside triphosphate diphosphatase: DS731_04305.
* ITP <=> IDP. ATP + IDP <=> ADP + ITP (R00722, EC 2.7.4.6). Catalysed by nucleoside-diphosphate kinase: DS731_14655.
* Ethanol <=> Acetaldehyde. Ethanol + NADP+ <=> Acetaldehyde + NADPH + H+ (R00746, EC 1.1.1.2). Catalysed by alcohol dehydrogenase (NADP+): DS731_14575.
* Ethanol <=> Acetaldehyde. Ethanol + NAD+ <=> Acetaldehyde + NADH + H+ (R00754, EC 1.1.1.1). Catalysed by S-(hydroxymethyl)glutathione dehydrogenase / alcohol dehydrogenase: DS731_06510, DS731_20130.
* D-Ribose <=> D-Ribose 5-phosphate. ATP + D-Ribose <=> ADP + D-Ribose 5-phosphate (R01051, EC 2.7.1.15). Catalysed by ribokinase: DS731_15355.
* ADP-ribose <=> D-Ribose 5-phosphate. ADP-ribose + H2O <=> AMP + D-Ribose 5-phosphate (R01054, EC 3.6.1.13, 3.6.1.-). Catalysed by ADP-ribose diphosphatase: DS731_03545, DS731_15930; ADP compounds hydrolase: nudE (DS731_20925).
* O-Acetyl-L-homoserine <=> L-Homocysteine. O-Acetyl-L-homoserine + Hydrogen sulfide <=> L-Homocysteine + Acetate (R01287, EC 2.5.1.49). Catalysed by O-acetylhomoserine (thiol)-lyase: DS731_11660.
* 1,4-beta-D-Xylan <=> D-Xylose. D-Xylose + 1,4-beta-D-Xylan <=> 1,4-beta-D-Xylan + H2O (R01433, EC 3.2.1.37). Catalysed by xylan 1,4-beta-xylosidase: DS731_01095, DS731_01490.
* D-Xylose <=> D-Xylonolactone. D-Xylose + NAD+ <=> D-Xylonolactone + NADH + H+ (R01429, EC 1.1.1.175). Catalysed by D-xylose 1-dehydrogenase: DS731_20360.
* D-Xylonolactone <=> D-Xylonate. D-Xylonolactone + H2O <=> D-Xylonate (R02427, EC 3.1.1.110). Catalysed by xylono-1,5-lactonase: DS731_20350.
* D-Xylose <=> D-Xylulose (R01432, EC 5.3.1.5). Catalysed by xylose isomerase: xylA.
